TCA cycle IV (2-oxoglutarate decarboxylase) in Thomasclavelia ramosa DSM 1402
Subsystem of Generated by homology with MetaCyc database (JunGeng/Microbiota-D3), a genome-scale metabolic model of Thomasclavelia ramosa DSM 1402. It holds 4 reactions and 3 genes.

- (S)-malate <=> fumarate + H2O in the system. fumarase;fumarate hydratase;fumarase C;fumarase A;fumarase B (EC 4.2.1.2), encoded by WP_003537279.1.
- acetyl-CoA + oxaloacetate + H2O => citrate + coenzyme A + H+ in the system. citrate synthase (EC 2.3.3.16, 2.3.3.1), encoded by I6I62_RS05095 [WP_003537715.1].
- citrate <=> cis-aconitate + H2O in the system. citrate hydro-lyase;citrate dehydratase;citrate hydro-lyase (cis-aconitate-forming);aconitase;aconitate hydratase;Cytoplasmic aconitate hydratase, encoded by I6I62_RS11545 [WP_003539214.1].
- cis-aconitate + H2O <=> D-threo-isocitrate in the system. D-threo-isocitrate hydro-lyase (cis-aconitate-forming);aconitate hydratase;aconitase, encoded by I6I62_RS11545 [WP_003539214.1].

Genes: WP_003537279.1, I6I62_RS05095, I6I62_RS11545